Pantothenate and CoA biosynthesis in Ligilactobacillus ruminis
Subsystem of Lactobacillus ruminis strain ATCC 27780 (Tjmoutinho/Lactobacillus), a genome-scale metabolic model of Ligilactobacillus ruminis. It holds 10 reactions and 5 genes.
The model file names no subsystems; reactions are grouped by the subsystem or pathway that their identifiers have in BiGG, VMH, KEGG or MetaCyc, so a group may be only a fragment of its pathway.

1. ATP:pantothenate 4'-phosphotransferase, EC 2.7.1.33
   ATP + PAN <=> ADP + H+ + 4-phosphopantothenate  (cytosol)
   Genes: 1623_._10_._peg_._112 or 1623_._10_._peg_._112

2. (R)-4'-Phosphopantothenate:L-cysteine ligase, EC 6.3.2.5
   CTP + L-Cysteine + 4-phosphopantothenate => PPi + CMP + 2 H+ + (R)-4'-Phosphopantothenoyl-L-cysteine  (cytosol)
   Genes: 1623_._10_._peg_._574

3. ATP:pantothenate 4'-phosphotransferase, EC 2.7.1.33
   ATP + N-Pantothenoylcysteine <=> ADP + H+ + (R)-4'-Phosphopantothenoyl-L-cysteine  (cytosol)
   Genes: 1623_._10_._peg_._112

4. N-[(R)-4'-Phosphopantothenoyl]-L-cysteine carboxy-lyase, EC 4.1.1.36
   H+ + (R)-4'-Phosphopantothenoyl-L-cysteine => CO2 + Phosphopantetheine  (cytosol)
   Genes: 1623_._10_._peg_._574 and 1623_._10_._peg_._574

5. ATP:pantetheine-4'-phosphate adenylyltransferase, EC 2.7.7.3
   ATP + Phosphopantetheine <=> PPi + Dephospho-CoA  (cytosol)
   Genes: 1623_._10_._peg_._1879

6. ATP:dephospho-CoA 3'-phosphotransferase, EC 2.7.1.24
   ATP + Dephospho-CoA => ADP + CoA + H+  (cytosol)
   Genes: 1623_._10_._peg_._1454

7. ATP:pantothenate 4'-phosphotransferase, EC 2.7.1.33, 2.7.1.34
   ATP + Pantetheine <=> ADP + H+ + Phosphopantetheine  (cytosol)
   Genes: 1623_._10_._peg_._112

8. (R)-4'-Phosphopantothenate:L-cysteine ligase, EC 6.3.2.5, 6.3.2.51
   ATP + L-Cysteine + 4-phosphopantothenate => PPi + AMP + 2 H+ + (R)-4'-Phosphopantothenoyl-L-cysteine  (cytosol)
   Genes: 1623_._10_._peg_._574

9. 5,10-Methylenetetrahydrofolate:3-methyl-2-oxobutanoate hydroxymethyltransferase, EC 2.1.2.11
   H2O + 3-Methyl-2-oxobutanoate + 5-10-Methylenetetrahydrofolate <=> Tetrahydrofolate + 2-Dehydropantoate  (cytosol)
   Genes: 1623_._10_._peg_._1500

10. CoA:apo-[acyl-carrier-protein] pantetheinephosphotransferase, EC 2.7.8.-, 2.7.8.7
   CoA + apo-ACP => Adenosine 3-5-bisphosphate + ACP  (cytosol)